AGORA2 Enterococcus faecium TX0082: Histidine metabolism
Organism: Enterococcus faecium TX0082
3 reactions and 3 genes.

- N-Formimidoyl-L-glutamate + H2O + H+ => Formamide + L-glutamate in the cytosol. formimidoylglutamase (EC 3.5.3.8), encoded by HMPREF9522_RS05475.
- H2O + L-Histidinol phosphate => L-Histidinol + phosphate in the cytosol. histidinol-phosphatase (EC 3.1.3.15), encoded by 749520.3.1554_11.peg.
- H2O + N-Formyl-L-aspartate <=> L-aspartate + Formate in the cytosol. N-Formyl-L-aspartate amidohydrolase, encoded by HMPREF9522_RS04955.

Genes: HMPREF9522_RS05475, 749520.3.1554_11.peg, HMPREF9522_RS04955